Pathway: Riboflavin metabolism - Diaphorobacter sp. MNS-0
KEGG pathway dim00740
Organism: Diaphorobacter sp. MNS-0 (Prokaryotes > Bacteria > Betaproteobacteria > Diaphorobacter)
Projected from a reference pathway through KEGG orthologs, so not all of it need apply to this organism.
Only part of this genome's gene assignments is listed here.
Class: Metabolism > Metabolism of cofactors and vitamins

## Riboflavin biosynthesis, plants and bacteria, GTP => riboflavin/FMN/FAD (module M00125, complete in this genome)
Step 1: GTP => 2,5-Diamino-6-(5-phospho-D-ribosylamino)pyrimidin-4(3H)-one. GTP + 4 H2O <=> Formate + 2,5-Diamino-6-(5-phospho-D-ribosylamino)pyrimidin-4(3H)-one + 2 Orthophosphate (R00425, EC 3.5.4.25). Catalysed by 3,4-dihydroxy 2-butanone 4-phosphate synthase / GTP cyclohydrolase II: ribB (K2L43_11765).
Step 2: 2,5-Diamino-6-(5-phospho-D-ribosylamino)pyrimidin-4(3H)-one => 5-Amino-6-(5'-phosphoribosylamino)uracil. 2,5-Diamino-6-(5-phospho-D-ribosylamino)pyrimidin-4(3H)-one + H2O <=> 5-Amino-6-(5'-phosphoribosylamino)uracil + Ammonia (R03459, EC 3.5.4.26). Catalysed by diaminohydroxyphosphoribosylaminopyrimidine deaminase / 5-amino-6-(5-phosphoribosylamino)uracil reductase: ribD (K2L43_13605).
Step 3: 5-Amino-6-(5'-phosphoribosylamino)uracil => 5-Amino-6-(5'-phospho-D-ribitylamino)uracil. 5-Amino-6-(5'-phospho-D-ribitylamino)uracil + NADP+ <=> 5-Amino-6-(5'-phosphoribosylamino)uracil + NADPH + H+ (R03458, EC 1.1.1.193). Catalysed by diaminohydroxyphosphoribosylaminopyrimidine deaminase / 5-amino-6-(5-phosphoribosylamino)uracil reductase: ribD.
Step 4: 5-Amino-6-(5'-phospho-D-ribitylamino)uracil => 5-Amino-6-(1-D-ribitylamino)uracil. Reaction R07280.
Step 5: New starting compound: D-Ribulose 5-phosphate => L-3,4-Dihydroxybutan-2-one 4-phosphate. D-Ribulose 5-phosphate <=> L-3,4-Dihydroxybutan-2-one 4-phosphate + Formate (R07281, EC 4.1.99.12). Catalysed by 3,4-dihydroxy 2-butanone 4-phosphate synthase: ribB (K2L43_08890); 3,4-dihydroxy 2-butanone 4-phosphate synthase / GTP cyclohydrolase II: ribB.
Step 6: 5-Amino-6-(1-D-ribitylamino)uracil + L-3,4-Dihydroxybutan-2-one 4-phosphate => 6,7-Dimethyl-8-(D-ribityl)lumazine. 5-Amino-6-(1-D-ribitylamino)uracil + L-3,4-Dihydroxybutan-2-one 4-phosphate <=> 6,7-Dimethyl-8-(D-ribityl)lumazine + 2 H2O + Orthophosphate (R04457, EC 2.5.1.78). Catalysed by 6,7-dimethyl-8-ribityllumazine synthase: ribH (K2L43_11770).
Step 7: 6,7-Dimethyl-8-(D-ribityl)lumazine => Riboflavin. Reaction R00066.
Step 8: Riboflavin => FMN. Reaction R00549.
Step 9: FMN => FAD. Reaction R00161.

## Further reactions
  Reduced FMN => Dimethylbenzimidazole. Reduced FMN + Oxygen <=> Dimethylbenzimidazole + D-Erythrose 4-phosphate + H2O (R09083, EC 1.13.11.79). Catalysed by 5,6-dimethylbenzimidazole synthase: bluB (K2L43_13550).

## Modules complete in this genome
  Riboflavin biosynthesis, plants and bacteria, GTP => riboflavin/FMN/FAD (M00125)
